Benzoate degradation in Escherichia coli BCE008 MS 13
Subsystem of AGORA2 Escherichia coli BCE008 MS 13, a genome-scale metabolic model of Escherichia coli BCE008 MS 13, version 2.01. It holds 3 reactions and 2 genes.

1. 3-oxoadipyl-CoA thiolase, EC 2.3.1.174
   CoA + 3-Oxoadipyl-CoA → Acetyl-CoA + Succinyl-CoA  (cytosol)

2. 1,2-dihydrodihydroxybenzoate dehydrogenase, EC 1.3.1.25
   cis-1,2-dihydroxycyclohexa-3,5-diene-1-carboxylate + NAD+ → Catechol + CO2 + H+ + NADH  (cytosol)
   Genes: WP_000347657.1

3. benzoylformate carboxy-lyase
   Benzoylformate + H+ ⇌ Benzaldehyde + CO2  (cytosol)
   Genes: ECBCE008MS13_RS13560

Genes: WP_000347657.1, ECBCE008MS13_RS13560